One subsystem of AGORA2 Helicobacter pylori HP250ASi, a genome-scale metabolic model of Helicobacter pylori HP250ASi, version 2.01: 10 reactions and 12 genes.
Reactions are grouped by the subsystem they have in other AGORA2 strains.

- beta-D-fructofuranose 2,6-bisphosphate(4-) + H2O -> D-Fructose 6-phosphate + phosphate in the cytoplasm. Fructose-2, 6-Bisphosphate 2-Phosphatase (EC 3.1.3.46), encoded by WP_001950188.1.
- D-Mannose 6-phosphate <-> D-Fructose 6-phosphate in the cytoplasm. Mannose-6-Phosphate Isomerase (EC 5.3.1.8), encoded by HMPREF1441_RS07340.
- GDP + H+ + D-Mannose 1-phosphate -> GDP-alpha-D-mannose(2-) + phosphate in the cytoplasm. Mannose-1-Phosphate Guanylyltransferase (GDP) (EC 2.7.7.22), encoded by HMPREF1441_RS07340 or HMPREF1441_RS07340.
- GDP-alpha-D-mannose(2-) -> GDP-4-dehydro-6-deoxy-alpha-D-mannose(2-) + H2O in the cytoplasm. GDP-D-Mannose Dehydratase (EC 4.2.1.47), encoded by WP_001950250.1 or HMPREF1441_RS07335.
- GDP-4-dehydro-6-deoxy-alpha-D-mannose(2-) + H+ + NADPH -> GDP-L-fucose(2-) + NADP+ in the cytoplasm. GDP-L-Fucose Synthase (EC 1.1.1.271), encoded by HMPREF1441_RS07330.
- D-Mannose 1-phosphate <-> D-Mannose 6-phosphate in the cytoplasm. Phosphomannomutase (EC 5.4.2.8), encoded by HMPREF1441_RS00495.
- H2O + NAD+ + Salicylaldehyde <-> 2 H+ + NADH + Salicylic acid, o-Hydroxybenzoic acid in the cytoplasm. salicylaldehyde:NAD+ oxidoreductase, encoded by HMPREF1441_RS01570 or WP_001949375.1.
- D-glucose <-> D-Fructose in the cytoplasm. xylose isomerase (EC 5.3.1.5), encoded by HMPREF1441_RS03415 or WP_001949664.1.
- ATP + D-Fructose -> ADP + D-Fructose 1-phosphate + H+ in the cytoplasm. Ketohexokinase (EC 2.7.1.3), encoded by WP_001949809.1.
- D-Fructose 1-phosphate <-> Dihydroxyacetone phosphate + D-Glyceraldehyde in the cytoplasm. D-Fructose 1-Phosphate D-Glyceraldehyde-3-Phosphate-Lyase (EC 4.1.2.13), encoded by HMPREF1441_RS05190.

Subsystem: Fructose and mannose metabolism